# Cyanoamino acid metabolism - Paenibacillus sp. URB8-2
KEGG pathway paub00460
Organism: Paenibacillus sp. URB8-2 (Prokaryotes > Bacteria > Bacilli > Paenibacillus)
Genes are placed on KEGG's reference pathway by orthology. The organism may not use every step.
Only part of this genome's gene assignments is listed here.
Class: Metabolism > Metabolism of other amino acids

Reactions:
  Dhurrin => (S)-4-Hydroxymandelonitrile. Dhurrin + H2O <=> (S)-4-Hydroxymandelonitrile + beta-D-Glucose (R10035, EC 3.2.1.21). Catalysed by beta-glucosidase: PUR_17550.
  Glycine <=> L-Serine. 5,10-Methylenetetrahydrofolate + Glycine + H2O <=> Tetrahydrofolate + L-Serine (R00945, EC 2.1.2.1). Catalysed by glycine hydroxymethyltransferase: glyA (PUR_48180).
  Prunasin => Mandelonitrile. Prunasin + H2O <=> Mandelonitrile + D-Glucose (R02558, EC 3.2.1.21). Catalysed by beta-glucosidase: PUR_17550.
  Amygdalin => Prunasin. Prunasin + D-Glucose <=> Amygdalin + H2O (R02985, EC 3.2.1.21). Catalysed by beta-glucosidase: PUR_17550.
  Lotaustralin => (2R)-2-Hydroxy-2-methylbutanenitrile. Lotaustralin + H2O <=> (2R)-2-Hydroxy-2-methylbutanenitrile + beta-D-Glucose (R10039, EC 3.2.1.21). Catalysed by beta-glucosidase: PUR_17550.
  Linamarin => Acetone cyanohydrin. Linamarin + H2O <=> Acetone cyanohydrin + beta-D-Glucose (R10040, EC 3.2.1.21). Catalysed by beta-glucosidase: PUR_17550.
